A KEGG organism pathway
Organism: Archangium violaceum (Prokaryotes > Bacteria > Myxococcota > Archangium) (part 1 of 3)
Projected from a reference pathway through KEGG orthologs, so not all of it need apply to this organism.

Reaction sequence 1:
(1) L-Glutamate <=> L-Glutamyl-tRNA(Glu). tRNA(Glu) + L-Glutamate + ATP <=> L-Glutamyl-tRNA(Glu) + Diphosphate + AMP (R05578, EC 6.1.1.17). Catalysed by glutamyl-tRNA synthetase: gluQRS (JQX13_25470), JQX13_49700.
(2) L-Glutamyl-tRNA(Glu) <=> (S)-4-Amino-5-oxopentanoate. L-Glutamyl-tRNA(Glu) + NADPH + H+ <=> (S)-4-Amino-5-oxopentanoate + tRNA(Glu) + NADP+ (R04109, EC 1.2.1.70). Catalysed by glutamyl-tRNA reductase: JQX13_49840.
(3) (S)-4-Amino-5-oxopentanoate <=> 5-Aminolevulinate. 5-Aminolevulinate <=> (S)-4-Amino-5-oxopentanoate (R02272, EC 5.4.3.8). Catalysed by glutamate-1-semialdehyde 2,1-aminomutase: hemL (JQX13_18285).
(4) 5-Aminolevulinate <=> Porphobilinogen. 2 5-Aminolevulinate <=> Porphobilinogen + 2 H2O (R00036, EC 4.2.1.24). Catalysed by porphobilinogen synthase: hemB (JQX13_44190).
(5) Porphobilinogen <=> Hydroxymethylbilane. 4 Porphobilinogen + H2O <=> Hydroxymethylbilane + 4 Ammonia (R00084, EC 2.5.1.61). Catalysed by hydroxymethylbilane synthase: hemC (JQX13_49835).
(6) Hydroxymethylbilane <=> Uroporphyrinogen III. Hydroxymethylbilane <=> Uroporphyrinogen III + H2O (R03165, EC 4.2.1.75). Catalysed by uroporphyrinogen-III synthase: JQX13_49830.
(7) Uroporphyrinogen III <=> Coproporphyrinogen III. Uroporphyrinogen III <=> Coproporphyrinogen III + 4 CO2 (R03197, EC 4.1.1.37). Catalysed by uroporphyrinogen decarboxylase: hemE (JQX13_51190).
(8) Coproporphyrinogen III <=> Protoporphyrinogen IX. Coproporphyrinogen III + Oxygen <=> Protoporphyrinogen IX + 2 CO2 + 2 H2O (R03220, EC 1.3.3.3). Catalysed by coproporphyrinogen III oxidase: hemF (JQX13_07940). Alternatively: Coproporphyrinogen III + 2 S-Adenosyl-L-methionine <=> Protoporphyrinogen IX + 2 CO2 + 2 L-Methionine + 2 5'-Deoxyadenosine (R06895, EC 1.3.98.3). Catalysed by oxygen-independent coproporphyrinogen III oxidase: hemN (JQX13_51580).
(9) Protoporphyrinogen IX <=> Protoporphyrin. Protoporphyrinogen IX + 3 Oxygen <=> Protoporphyrin + 3 Hydrogen peroxide (R03222, EC 1.3.3.4). Catalysed by protoporphyrinogen/coproporphyrinogen III oxidase: hemG (JQX13_02750).
(10) Protoporphyrin <=> Heme. Protoporphyrin + Fe2+ <=> Heme + 2 H+ (R00310, EC 4.98.1.1). Catalysed by protoporphyrin/coproporphyrin ferrochelatase: hemH (JQX13_00850).

Reaction sequence 2:
(1) Pyruvate <=> (S)-2-Acetolactate. (S)-2-Acetolactate + CO2 <=> 2 Pyruvate (R00226, EC 2.2.1.6). Catalysed by acetolactate synthase I/II/III large subunit: JQX13_10195, JQX13_22240, ilvB (JQX13_40015); acetolactate synthase I/III small subunit: ilvN (JQX13_40020).
(2) (S)-2-Acetolactate <=> 3-Hydroxy-3-methyl-2-oxobutanoic acid (R05071, EC 1.1.1.86). Catalysed by ketol-acid reductoisomerase: ilvC (JQX13_40055).
(3) 3-Hydroxy-3-methyl-2-oxobutanoic acid <=> (R)-2,3-Dihydroxy-3-methylbutanoate. (R)-2,3-Dihydroxy-3-methylbutanoate + NADP+ <=> 3-Hydroxy-3-methyl-2-oxobutanoic acid + NADPH + H+ (R04440, EC 1.1.1.86). Catalysed by ketol-acid reductoisomerase: ilvC.
- Alternative to steps 2-3: (S)-2-Acetolactate => (R)-2,3-Dihydroxy-3-methylbutanoate. (R)-2,3-Dihydroxy-3-methylbutanoate + NADP+ <=> (S)-2-Acetolactate + NADPH + H+ (R04439, EC 1.1.1.86). Catalysed by ketol-acid reductoisomerase: ilvC.
(4) (R)-2,3-Dihydroxy-3-methylbutanoate <=> 3-Methyl-2-oxobutanoic acid. (R)-2,3-Dihydroxy-3-methylbutanoate <=> 3-Methyl-2-oxobutanoic acid + H2O (R04441, EC 4.2.1.9). Catalysed by dihydroxy-acid dehydratase: ilvD (JQX13_40050).
(5) 3-Methyl-2-oxobutanoic acid <=> L-Valine. L-Valine + 2-Oxoglutarate <=> 3-Methyl-2-oxobutanoic acid + L-Glutamate (R01214, EC 2.6.1.42). Catalysed by branched-chain amino acid aminotransferase: JQX13_15965, JQX13_40025, JQX13_48110.
(6) New starting compound: 2-Oxobutanoate <=> (S)-2-Aceto-2-hydroxybutanoate. Pyruvate + 2-Oxobutanoate <=> (S)-2-Aceto-2-hydroxybutanoate + CO2 (R08648, EC 2.2.1.6). Catalysed by acetolactate synthase I/II/III large subunit: JQX13_10195, JQX13_22240, ilvB; acetolactate synthase I/III small subunit: ilvN.
(7) (S)-2-Aceto-2-hydroxybutanoate <=> (R)-3-Hydroxy-3-methyl-2-oxopentanoate (R05069, EC 1.1.1.86). Catalysed by ketol-acid reductoisomerase: ilvC.
(8) (R)-3-Hydroxy-3-methyl-2-oxopentanoate <=> (R)-2,3-Dihydroxy-3-methylpentanoate. (R)-2,3-Dihydroxy-3-methylpentanoate + NADP+ <=> (R)-3-Hydroxy-3-methyl-2-oxopentanoate + NADPH + H+ (R05068, EC 1.1.1.86). Catalysed by ketol-acid reductoisomerase: ilvC.
(9) (R)-2,3-Dihydroxy-3-methylpentanoate <=> (S)-3-Methyl-2-oxopentanoic acid. (R)-2,3-Dihydroxy-3-methylpentanoate <=> (S)-3-Methyl-2-oxopentanoic acid + H2O (R05070, EC 4.2.1.9). Catalysed by dihydroxy-acid dehydratase: ilvD.
(10) (S)-3-Methyl-2-oxopentanoic acid <=> L-Isoleucine. L-Isoleucine + 2-Oxoglutarate <=> (S)-3-Methyl-2-oxopentanoic acid + L-Glutamate (R02199, EC 2.6.1.42). Catalysed by branched-chain amino acid aminotransferase: JQX13_15965, JQX13_40025, JQX13_48110.

Reaction sequence 3:
(1) 5-Phospho-alpha-D-ribose 1-diphosphate <=> 1-(5-Phospho-D-ribosyl)-ATP. 1-(5-Phospho-D-ribosyl)-ATP + Diphosphate <=> ATP + 5-Phospho-alpha-D-ribose 1-diphosphate (R01071, EC 2.4.2.17). Catalysed by ATP phosphoribosyltransferase: JQX13_44790.
(2) 1-(5-Phospho-D-ribosyl)-ATP <=> Phosphoribosyl-AMP. 1-(5-Phospho-D-ribosyl)-ATP + H2O <=> Phosphoribosyl-AMP + Diphosphate (R04035, EC 3.6.1.31). Catalysed by phosphoribosyl-AMP cyclohydrolase / phosphoribosyl-ATP pyrophosphohydrolase: JQX13_44750.
(3) Phosphoribosyl-AMP <=> 5-(5-Phospho-D-ribosylaminoformimino)-1-(5-phosphoribosyl)-imidazole-4-carboxamide. Phosphoribosyl-AMP + H2O <=> 5-(5-Phospho-D-ribosylaminoformimino)-1-(5-phosphoribosyl)-imidazole-4-carboxamide (R04037, EC 3.5.4.19). Catalysed by phosphoribosyl-AMP cyclohydrolase / phosphoribosyl-ATP pyrophosphohydrolase: JQX13_44750.
(4) 5-(5-Phospho-D-ribosylaminoformimino)-1-(5-phosphoribosyl)-imidazole-4-carboxamide <=> N-(5'-Phospho-D-1'-ribulosylformimino)-5-amino-1-(5''-phospho-D-ribosyl)-4-imidazolecarboxamide (R04640, EC 5.3.1.16). Catalysed by phosphoribosyl isomerase A: JQX13_44770.
(5) N-(5'-Phospho-D-1'-ribulosylformimino)-5-amino-1-(5''-phospho-D-ribosyl)-4-imidazolecarboxamide <=> D-erythro-1-(Imidazol-4-yl)glycerol 3-phosphate. N-(5'-Phospho-D-1'-ribulosylformimino)-5-amino-1-(5''-phospho-D-ribosyl)-4-imidazolecarboxamide + L-Glutamine <=> D-erythro-1-(Imidazol-4-yl)glycerol 3-phosphate + 1-(5'-Phosphoribosyl)-5-amino-4-imidazolecarboxamide + L-Glutamate (R04558, EC 4.3.2.10). Catalysed by imidazole glycerol-phosphate synthase subunit HisF: hisF (JQX13_44760); imidazole glycerol-phosphate synthase subunit HisH: hisH (JQX13_44775).
(6) D-erythro-1-(Imidazol-4-yl)glycerol 3-phosphate <=> 3-(Imidazol-4-yl)-2-oxopropyl phosphate. D-erythro-1-(Imidazol-4-yl)glycerol 3-phosphate <=> 3-(Imidazol-4-yl)-2-oxopropyl phosphate + H2O (R03457, EC 4.2.1.19). Catalysed by imidazoleglycerol-phosphate dehydratase: JQX13_44765.
(7) 3-(Imidazol-4-yl)-2-oxopropyl phosphate <=> L-Histidinol phosphate. L-Histidinol phosphate + 2-Oxoglutarate <=> 3-(Imidazol-4-yl)-2-oxopropyl phosphate + L-Glutamate (R03243, EC 2.6.1.9). Catalysed by histidinol-phosphate aminotransferase: JQX13_42245, JQX13_43895, JQX13_44780.
(8) L-Histidinol phosphate <=> L-Histidinol. L-Histidinol phosphate + H2O <=> L-Histidinol + Orthophosphate (R03013, EC 3.1.3.15). Catalysed by histidinol-phosphatase: hisN (JQX13_44755).
(9) L-Histidinol <=> L-Histidinal. L-Histidinol + NAD+ <=> L-Histidinal + NADH + H+ (R03012, EC 1.1.1.23). Catalysed by histidinol dehydrogenase: hisD (JQX13_44785).
(10) L-Histidinal <=> L-Histidine. L-Histidinal + H2O + NAD+ <=> L-Histidine + NADH + H+ (R01163, EC 1.1.1.23). Catalysed by histidinol dehydrogenase: hisD.

Reaction sequence 4:
(1) L-Aspartate <=> 4-Phospho-L-aspartate. ATP + L-Aspartate <=> ADP + 4-Phospho-L-aspartate (R00480, EC 2.7.2.4). Catalysed by aspartate kinase: JQX13_12285, JQX13_33835, JQX13_38360; bifunctional aspartokinase / homoserine dehydrogenase 1: thrA (JQX13_30290).
(2) 4-Phospho-L-aspartate <=> L-Aspartate 4-semialdehyde. L-Aspartate 4-semialdehyde + Orthophosphate + NADP+ <=> 4-Phospho-L-aspartate + NADPH + H+ (R02291, EC 1.2.1.11). Catalysed by aspartate-semialdehyde dehydrogenase: JQX13_31385, asd (JQX13_47610).
(3) L-Aspartate 4-semialdehyde <=> (2S,4S)-4-Hydroxy-2,3,4,5-tetrahydrodipicolinate. L-Aspartate 4-semialdehyde + Pyruvate <=> (2S,4S)-4-Hydroxy-2,3,4,5-tetrahydrodipicolinate + H2O (R10147, EC 4.3.3.7). Catalysed by 4-hydroxy-tetrahydrodipicolinate synthase: JQX13_00735, JQX13_25695.
(4) (2S,4S)-4-Hydroxy-2,3,4,5-tetrahydrodipicolinate <=> 2,3,4,5-Tetrahydrodipicolinate. 2,3,4,5-Tetrahydrodipicolinate + NAD+ + H2O <=> (2S,4S)-4-Hydroxy-2,3,4,5-tetrahydrodipicolinate + NADH + H+ (R04198, EC 1.17.1.8). Catalysed by 4-hydroxy-tetrahydrodipicolinate reductase: JQX13_25700. Alternatively: 2,3,4,5-Tetrahydrodipicolinate + NADP+ + H2O <=> (2S,4S)-4-Hydroxy-2,3,4,5-tetrahydrodipicolinate + NADPH + H+ (R04199, EC 1.17.1.8). Catalysed by 4-hydroxy-tetrahydrodipicolinate reductase: JQX13_25700.
(5) 2,3,4,5-Tetrahydrodipicolinate <=> LL-2,6-Diaminoheptanedioate. LL-2,6-Diaminoheptanedioate + 2-Oxoglutarate <=> 2,3,4,5-Tetrahydrodipicolinate + L-Glutamate + H2O (R07613, EC 2.6.1.83). Catalysed by LL-diaminopimelate aminotransferase: JQX13_46440.
(6) LL-2,6-Diaminoheptanedioate <=> meso-2,6-Diaminoheptanedioate (R02735, EC 5.1.1.7). Catalysed by diaminopimelate epimerase: JQX13_33065.
(7) meso-2,6-Diaminoheptanedioate <=> L-Lysine. meso-2,6-Diaminoheptanedioate <=> L-Lysine + CO2 (R00451, EC 4.1.1.20). Catalysed by diaminopimelate decarboxylase: lysA (JQX13_25690).

Reaction sequence 5:
(1) L-Glutamyl-tRNA(Glu) <=> (S)-4-Amino-5-oxopentanoate. Reaction R04109 (JQX13_49840), as in step 2 of reaction sequence 1.
(2) (S)-4-Amino-5-oxopentanoate <=> 5-Aminolevulinate. Reaction R02272 (hemL), as in step 3 of reaction sequence 1.
(3) 5-Aminolevulinate <=> Porphobilinogen. Reaction R00036 (hemB), as in step 4 of reaction sequence 1.
(4) Porphobilinogen <=> Hydroxymethylbilane. Reaction R00084 (hemC), as in step 5 of reaction sequence 1.
(5) Hydroxymethylbilane <=> Uroporphyrinogen III. Reaction R03165 (JQX13_49830), as in step 6 of reaction sequence 1.
(6) Uroporphyrinogen III <=> Precorrin 2. 2 S-Adenosyl-L-methionine + Uroporphyrinogen III <=> 2 S-Adenosyl-L-homocysteine + Precorrin 2 (R03194, EC 2.1.1.107). Catalysed by uroporphyrin-III C-methyltransferase / precorrin-2 dehydrogenase / sirohydrochlorin ferrochelatase: cobA (JQX13_42215); uroporphyrin-III C-methyltransferase: cobA (JQX13_46740).
(7) Precorrin 2 <=> Sirohydrochlorin. Precorrin 2 + NAD+ <=> Sirohydrochlorin + NADH + H+ (R03947, EC 1.3.1.76). Catalysed by uroporphyrin-III C-methyltransferase / precorrin-2 dehydrogenase / sirohydrochlorin ferrochelatase: cobA; precorrin-2 dehydrogenase: JQX13_46745.
(8) Sirohydrochlorin <=> Siroheme. Siroheme + 2 H+ <=> Fe2+ + Sirohydrochlorin (R02864, EC 4.99.1.4). Catalysed by uroporphyrin-III C-methyltransferase / precorrin-2 dehydrogenase / sirohydrochlorin ferrochelatase: cobA.

Reaction sequence 6:
(1) Chorismate <=> Anthranilate. Chorismate + Ammonia <=> Anthranilate + Pyruvate + H2O (R00985, EC 4.1.3.27). Catalysed by anthranilate synthase component I: JQX13_03590; anthranilate synthase component II: JQX13_03585. Alternatively: Chorismate + L-Glutamine <=> Anthranilate + Pyruvate + L-Glutamate (R00986, EC 4.1.3.27). Catalysed by anthranilate synthase component I: JQX13_03590; anthranilate synthase component II: JQX13_03585.
(2) Anthranilate <=> N-(5-Phospho-D-ribosyl)anthranilate. N-(5-Phospho-D-ribosyl)anthranilate + Diphosphate <=> Anthranilate + 5-Phospho-alpha-D-ribose 1-diphosphate (R01073, EC 2.4.2.18). Catalysed by anthranilate phosphoribosyltransferase: trpD (JQX13_03490).
(3) N-(5-Phospho-D-ribosyl)anthranilate <=> 1-(2-Carboxyphenylamino)-1-deoxy-D-ribulose 5-phosphate (R03509, EC 5.3.1.24). Catalysed by phosphoribosylanthranilate isomerase: JQX13_03500; phosphoribosyl isomerase A: JQX13_44770.
(4) 1-(2-Carboxyphenylamino)-1-deoxy-D-ribulose 5-phosphate <=> Indoleglycerol phosphate. 1-(2-Carboxyphenylamino)-1-deoxy-D-ribulose 5-phosphate <=> Indoleglycerol phosphate + CO2 + H2O (R03508, EC 4.1.1.48). Catalysed by indole-3-glycerol phosphate synthase: JQX13_03495.
(5) Indoleglycerol phosphate <=> L-Tryptophan. L-Serine + Indoleglycerol phosphate <=> L-Tryptophan + D-Glyceraldehyde 3-phosphate + H2O (R02722, EC 4.2.1.20). Catalysed by tryptophan synthase alpha chain: JQX13_03510; tryptophan synthase beta chain: trpB (JQX13_03505).

Reaction sequence 7:
(1) Acetyl-CoA + Oxaloacetate <=> Citrate. Citrate + CoA <=> Acetyl-CoA + H2O + Oxaloacetate (R00351, EC 2.3.3.1). Catalysed by citrate synthase: JQX13_18605, JQX13_30025, JQX13_39315.
(2) Citrate <=> cis-Aconitate. Citrate <=> cis-Aconitate + H2O (R01325, EC 4.2.1.3). Catalysed by aconitate hydratase A / 2-methylisocitrate dehydratase: acnA (JQX13_02385).
(3) cis-Aconitate <=> Isocitrate. Isocitrate <=> cis-Aconitate + H2O (R01900, EC 4.2.1.3). Catalysed by aconitate hydratase A / 2-methylisocitrate dehydratase: acnA.
(4) Isocitrate <=> Glyoxylate. Isocitrate <=> Succinate + Glyoxylate (R00479, EC 4.1.3.1). Catalysed by isocitrate/methylisocitrate lyase: aceA (JQX13_05480).
(5) Acetyl-CoA + Glyoxylate <=> (S)-Malate. (S)-Malate + CoA <=> Acetyl-CoA + H2O + Glyoxylate (R00472, EC 2.3.3.9). Catalysed by malate synthase: aceB (JQX13_05475).
(6) (S)-Malate <=> Oxaloacetate. (S)-Malate + NAD+ <=> Oxaloacetate + NADH + H+ (R00342, EC 1.1.1.37). Catalysed by malate dehydrogenase: mdh (JQX13_39400).

Reaction sequence 8:
(1) L-Aspartate <=> 4-Phospho-L-aspartate. Reaction R00480 (JQX13_12285, JQX13_33835, JQX13_38360, thrA), as in step 1 of reaction sequence 4.
(2) 4-Phospho-L-aspartate <=> L-Aspartate 4-semialdehyde. Reaction R02291 (JQX13_31385, asd), as in step 2 of reaction sequence 4.
(3) L-Aspartate 4-semialdehyde <=> L-Homoserine. L-Homoserine + NAD+ <=> L-Aspartate 4-semialdehyde + NADH + H+ (R01773, EC 1.1.1.3). Catalysed by homoserine dehydrogenase: JQX13_44350; bifunctional aspartokinase / homoserine dehydrogenase 1: thrA. Alternatively: L-Homoserine + NADP+ <=> L-Aspartate 4-semialdehyde + NADPH + H+ (R01775, EC 1.1.1.3). Catalysed by homoserine dehydrogenase: JQX13_44350; bifunctional aspartokinase / homoserine dehydrogenase 1: thrA.
(4) L-Homoserine <=> O-Phospho-L-homoserine. ATP + L-Homoserine <=> ADP + O-Phospho-L-homoserine (R01771, EC 2.7.1.39). Catalysed by homoserine kinase type II: JQX13_31000.
(5) O-Phospho-L-homoserine <=> L-Threonine. O-Phospho-L-homoserine + H2O <=> L-Threonine + Orthophosphate (R01466, EC 4.2.3.1). Catalysed by threonine synthase: JQX13_05070, thrC (JQX13_37875).

Reaction sequence 9 (genes listed for only part of it):
(1) Geranylgeranyl diphosphate <=> Prephytoene diphosphate. 2 Geranylgeranyl diphosphate <=> Diphosphate + Prephytoene diphosphate (R02065, EC 2.5.1.32). Catalysed by 15-cis-phytoene synthase: JQX13_22170.
(2) Prephytoene diphosphate <=> 15-cis-Phytoene. Prephytoene diphosphate <=> Diphosphate + 15-cis-Phytoene (R04218, EC 2.5.1.32). Catalysed by 15-cis-phytoene synthase: JQX13_22170.
(3) 15-cis-Phytoene <=> 15,9'-dicis-Phytofluene. Reaction R09653. No gene is listed for this step.
(4) 15,9'-dicis-Phytofluene <=> 9,15,9'-tricis-zeta-Carotene. Reaction R09654. No gene is listed for this step.
(5) 9,15,9'-tricis-zeta-Carotene <=> 9,9'-dicis-zeta-Carotene. Reaction R09655. No gene is listed for this step.
(6) 9,9'-dicis-zeta-Carotene <=> 7,9,9'-tricis-Neurosporene. Reaction R09656. No gene is listed for this step.
(7) 7,9,9'-tricis-Neurosporene <=> 7,9,7',9'-tetracis-Lycopene. Reaction R09658. No gene is listed for this step.
(8) 7,9,7',9'-tetracis-Lycopene <=> Lycopene. Reaction R07512. No gene is listed for this step.
(9) From the product of step 2: 15-cis-Phytoene <=> all-trans-Phytofluene. 15-cis-Phytoene + Acceptor <=> all-trans-Phytofluene + Reduced acceptor (R09692, EC 1.3.99.28, 1.3.99.29, 1.3.99.31). Catalysed by phytoene desaturase: crtI (JQX13_09220), crtI (JQX13_22165).
(10) all-trans-Phytofluene <=> all-trans-zeta-Carotene. all-trans-Phytofluene + Acceptor <=> all-trans-zeta-Carotene + Reduced acceptor (R04787, EC 1.3.99.28, 1.3.99.29, 1.3.99.31). Catalysed by phytoene desaturase: crtI.
(11) all-trans-zeta-Carotene <=> all-trans-Neurosporene. all-trans-zeta-Carotene + Reduced acceptor + Oxygen <=> all-trans-Neurosporene + 2 H2O + Acceptor (R04798, EC 1.3.99.26, 1.3.99.28, 1.3.99.31). Catalysed by phytoene desaturase: crtI.
(12) all-trans-Neurosporene <=> Lycopene. all-trans-Neurosporene + Reduced acceptor + Oxygen <=> Lycopene + Acceptor + 2 H2O (R04800, EC 1.3.99.26, 1.3.99.31). Catalysed by phytoene desaturase: crtI.

Reaction sequence 10:
(1) D-Glucose 1-phosphate <=> ADP-glucose. ATP + D-Glucose 1-phosphate <=> Diphosphate + ADP-glucose (R00948, EC 2.7.7.27). Catalysed by glucose-1-phosphate adenylyltransferase: glgC (JQX13_00910), glgC (JQX13_16030).
(2) ADP-glucose <=> Amylose. ADP-glucose + Amylose <=> ADP + Amylose (R02421, EC 2.4.1.21). Catalysed by starch synthase: glgA (JQX13_02735).
(3) Amylose <=> Starch (R02110, EC 2.4.1.18). Catalysed by 1,4-alpha-glucan branching enzyme: glgB (JQX13_40725); 1,4-alpha-glucan branching enzyme: JQX13_46535, JQX13_48070.
(4) Starch <=> Maltodextrin. Starch + n H2O <=> (n+1) Maltodextrin (R11261, EC 3.2.1.68). Catalysed by isoamylase: glgX (JQX13_00865), glgX (JQX13_02695), JQX13_12240.
(5) Maltodextrin <=> 1-alpha-D-[(1->4)-alpha-D-Glucosyl](n-1)-alpha-D-glucopyranoside (R01824, EC 5.4.99.15). Catalysed by (1->4)-alpha-D-glucan 1-alpha-D-glucosylmutase: treY (JQX13_00870).
(6) 1-alpha-D-[(1->4)-alpha-D-Glucosyl](n-1)-alpha-D-glucopyranoside <=> alpha,alpha-Trehalose. 1-alpha-D-[(1->4)-alpha-D-Glucosyl](n-1)-alpha-D-glucopyranoside + H2O <=> alpha,alpha-Trehalose + Maltodextrin (R11256, EC 3.2.1.141). Catalysed by maltooligosyltrehalose trehalohydrolase: treZ (JQX13_19615), treZ (JQX13_45540).

Reaction sequence 11:
(1) L-Valine <=> 3-Methyl-2-oxobutanoic acid. Reaction R01214 (JQX13_15965, JQX13_40025, JQX13_48110), as in step 5 of reaction sequence 2.
(2) 3-Methyl-2-oxobutanoic acid <=> 2-Dehydropantoate. 5,10-Methylenetetrahydrofolate + 3-Methyl-2-oxobutanoic acid + H2O <=> Tetrahydrofolate + 2-Dehydropantoate (R01226, EC 2.1.2.11). Catalysed by 3-methyl-2-oxobutanoate hydroxymethyltransferase: panB (JQX13_28675).
(3) 2-Dehydropantoate <=> (R)-Pantoate. (R)-Pantoate + NADP+ <=> 2-Dehydropantoate + NADPH + H+ (R02472, EC 1.1.1.169). Catalysed by 2-dehydropantoate 2-reductase: JQX13_05010, JQX13_17545, JQX13_19435.
(4) New starting compound: L-Aspartate <=> beta-Alanine. L-Aspartate <=> beta-Alanine + CO2 (R00489, EC 4.1.1.11). Catalysed by aspartate 1-decarboxylase: JQX13_08590.
(5) (R)-Pantoate + beta-Alanine <=> Pantothenate. ATP + (R)-Pantoate + beta-Alanine <=> AMP + Diphosphate + Pantothenate (R02473, EC 6.3.2.1). Catalysed by pantoate--beta-alanine ligase: JQX13_28680.

Reaction sequence 12:
(1) 3-Methyl-2-oxobutanoic acid + Acetyl-CoA <=> alpha-Isopropylmalate. alpha-Isopropylmalate + CoA <=> Acetyl-CoA + 3-Methyl-2-oxobutanoic acid + H2O (R01213, EC 2.3.3.13). Catalysed by 2-isopropylmalate synthase: JQX13_40030.
(2) alpha-Isopropylmalate <=> (2R,3S)-3-Isopropylmalate. alpha-Isopropylmalate <=> 2-Isopropylmaleate + H2O (R03968, EC 4.2.1.33). Catalysed by 3-isopropylmalate/(R)-2-methylmalate dehydratase large subunit: JQX13_31515, leuC (JQX13_40035); 3-isopropylmalate/(R)-2-methylmalate dehydratase small subunit: leuD (JQX13_31510), leuD (JQX13_40040). Then: (2R,3S)-3-Isopropylmalate <=> 2-Isopropylmaleate + H2O (R04001, EC 4.2.1.33). Catalysed by 3-isopropylmalate/(R)-2-methylmalate dehydratase large subunit: JQX13_31515, leuC; 3-isopropylmalate/(R)-2-methylmalate dehydratase small subunit: leuD.
(3) (2R,3S)-3-Isopropylmalate => 4-Methyl-2-oxopentanoate. (2R,3S)-3-Isopropylmalate + NAD+ <=> (2S)-2-Isopropyl-3-oxosuccinate + NADH + H+ (R04426, EC 1.1.1.85). Catalysed by 3-isopropylmalate dehydrogenase: leuB (JQX13_40045). Then: 4-Methyl-2-oxopentanoate + CO2 <=> (2S)-2-Isopropyl-3-oxosuccinate (R01652). Non-enzymatic.

Reaction sequence 13:
(1) D-Glucose 1-phosphate <=> dTDP-glucose. dTTP + D-Glucose 1-phosphate <=> Diphosphate + dTDP-glucose (R02328, EC 2.7.7.24). Catalysed by glucose-1-phosphate thymidylyltransferase: JQX13_21415, rfbA (JQX13_35545).
(2) dTDP-glucose <=> dTDP-4-oxo-6-deoxy-D-glucose. dTDP-glucose <=> dTDP-4-oxo-6-deoxy-D-glucose + H2O (R06513, EC 4.2.1.46). Catalysed by dTDP-glucose 4,6-dehydratase: JQX13_06870, rfbB (JQX13_35535), JQX13_39240.
(3) dTDP-4-oxo-6-deoxy-D-glucose <=> dTDP-4-dehydro-beta-L-rhamnose (R06514, EC 5.1.3.13). Catalysed by dTDP-4-dehydrorhamnose 3,5-epimerase: rfbC (JQX13_35550).
(4) dTDP-4-dehydro-beta-L-rhamnose <=> dTDP-L-rhamnose. dTDP-L-rhamnose + NADP+ <=> dTDP-4-dehydro-beta-L-rhamnose + NADPH + H+ (R02777, EC 1.1.1.133). Catalysed by dTDP-4-dehydrorhamnose reductase: JQX13_00575, JQX13_31090, JQX13_35540.

Reaction sequence 14:
(1) Lycopene <=> gamma-Carotene (R05341, EC 5.5.1.19). Catalysed by lycopene cyclase CruA: JQX13_39890; lycopene beta-cyclase: JQX13_22195.
(2) gamma-Carotene <=> beta-Carotene (R03824, EC 5.5.1.19). Catalysed by lycopene cyclase CruA: JQX13_39890; lycopene beta-cyclase: JQX13_22195.
(3) beta-Carotene <=> beta-Cryptoxanthin. beta-Carotene + 2 Reduced ferredoxin + H+ + Oxygen <=> beta-Cryptoxanthin + 2 Oxidized ferredoxin + H2O (R07558, EC 1.14.15.24). Catalysed by beta-carotene 3-hydroxylase: JQX13_51565.
(4) beta-Cryptoxanthin <=> Zeaxanthin. beta-Cryptoxanthin + 2 Reduced ferredoxin + H+ + Oxygen <=> Zeaxanthin + 2 Oxidized ferredoxin + H2O (R07559, EC 1.14.15.24). Catalysed by beta-carotene 3-hydroxylase: JQX13_51565.

Reaction sequence 15:
(1) Dimethylallyl diphosphate + Isopentenyl diphosphate <=> Geranyl diphosphate. Dimethylallyl diphosphate + Isopentenyl diphosphate <=> Diphosphate + Geranyl diphosphate (R01658, EC 2.5.1.1). Catalysed by geranylgeranyl diphosphate synthase, type I: JQX13_22160, JQX13_41420; geranylgeranyl diphosphate synthase, type II: JQX13_35375.
(2) Geranyl diphosphate + Isopentenyl diphosphate <=> trans,trans-Farnesyl diphosphate. Geranyl diphosphate + Isopentenyl diphosphate <=> Diphosphate + trans,trans-Farnesyl diphosphate (R02003, EC 2.5.1.10). Catalysed by geranylgeranyl diphosphate synthase, type I: JQX13_22160, JQX13_41420; geranylgeranyl diphosphate synthase, type II: JQX13_35375.
(3) trans,trans-Farnesyl diphosphate + Isopentenyl diphosphate <=> Geranylgeranyl diphosphate. trans,trans-Farnesyl diphosphate + Isopentenyl diphosphate <=> Diphosphate + Geranylgeranyl diphosphate (R02061, EC 2.5.1.29). Catalysed by geranylgeranyl diphosphate synthase, type I: JQX13_22160, JQX13_41420; geranylgeranyl diphosphate synthase, type II: JQX13_35375.

Reaction sequence 16:
(1) L-Serine <=> O-Acetyl-L-serine. L-Serine + Acetyl-CoA <=> O-Acetyl-L-serine + CoA (R00586, EC 2.3.1.30). Catalysed by serine O-acetyltransferase: JQX13_29990, JQX13_37255.
(2) O-Acetyl-L-serine + Hydrogen sulfide <=> L-Cysteine. O-Acetyl-L-serine + Hydrogen sulfide <=> L-Cysteine + Acetate (R00897, EC 2.5.1.47). Catalysed by cysteine synthase: JQX13_12670, cysK (JQX13_29985).

Reaction sequence 17 (genes listed for only part of it):
(1) GTP <=> 2,5-Diamino-6-(5-phospho-D-ribosylamino)pyrimidin-4(3H)-one. GTP + 4 H2O <=> Formate + 2,5-Diamino-6-(5-phospho-D-ribosylamino)pyrimidin-4(3H)-one + 2 Orthophosphate (R00425, EC 3.5.4.25). Catalysed by GTP cyclohydrolase II: ribA (JQX13_44690); 3,4-dihydroxy 2-butanone 4-phosphate synthase / GTP cyclohydrolase II: JQX13_31210, ribB (JQX13_34735).
(2) 2,5-Diamino-6-(5-phospho-D-ribosylamino)pyrimidin-4(3H)-one <=> 5-Amino-6-(5'-phosphoribosylamino)uracil. 2,5-Diamino-6-(5-phospho-D-ribosylamino)pyrimidin-4(3H)-one + H2O <=> 5-Amino-6-(5'-phosphoribosylamino)uracil + Ammonia (R03459, EC 3.5.4.26). Catalysed by diaminohydroxyphosphoribosylaminopyrimidine deaminase / 5-amino-6-(5-phosphoribosylamino)uracil reductase: ribD (JQX13_34705).
(3) 5-Amino-6-(5'-phosphoribosylamino)uracil <=> 5-Amino-6-(5'-phospho-D-ribitylamino)uracil. 5-Amino-6-(5'-phospho-D-ribitylamino)uracil + NADP+ <=> 5-Amino-6-(5'-phosphoribosylamino)uracil + NADPH + H+ (R03458, EC 1.1.1.193). Catalysed by diaminohydroxyphosphoribosylaminopyrimidine deaminase / 5-amino-6-(5-phosphoribosylamino)uracil reductase: ribD.
(4) 5-Amino-6-(5'-phospho-D-ribitylamino)uracil <=> 5-Amino-6-(1-D-ribitylamino)uracil. Reaction R07280. No gene is listed for this step.
(5) New starting compound: D-Ribulose 5-phosphate <=> L-3,4-Dihydroxybutan-2-one 4-phosphate. D-Ribulose 5-phosphate <=> L-3,4-Dihydroxybutan-2-one 4-phosphate + Formate (R07281, EC 4.1.99.12). Catalysed by 3,4-dihydroxy 2-butanone 4-phosphate synthase / GTP cyclohydrolase II: JQX13_31210, ribB.
(6) 5-Amino-6-(1-D-ribitylamino)uracil + L-3,4-Dihydroxybutan-2-one 4-phosphate <=> 6,7-Dimethyl-8-(D-ribityl)lumazine. 5-Amino-6-(1-D-ribitylamino)uracil + L-3,4-Dihydroxybutan-2-one 4-phosphate <=> 6,7-Dimethyl-8-(D-ribityl)lumazine + 2 H2O + Orthophosphate (R04457, EC 2.5.1.78). Catalysed by 6,7-dimethyl-8-ribityllumazine synthase: ribE (JQX13_34740).
(7) 6,7-Dimethyl-8-(D-ribityl)lumazine <=> Riboflavin. 2 6,7-Dimethyl-8-(D-ribityl)lumazine <=> Riboflavin + 5-Amino-6-(1-D-ribitylamino)uracil (R00066, EC 2.5.1.9). Catalysed by riboflavin synthase: JQX13_34730.
(8) Riboflavin <=> FMN. ATP + Riboflavin <=> ADP + FMN (R00549, EC 2.7.1.26). Catalysed by riboflavin kinase / FMN adenylyltransferase: JQX13_27245.
(9) FMN <=> FAD. ATP + FMN <=> Diphosphate + FAD (R00161, EC 2.7.7.2). Catalysed by riboflavin kinase / FMN adenylyltransferase: JQX13_27245.

Reaction sequence 18 (genes listed for only part of it):
(1) Chorismate <=> Isochorismate (R01717, EC 5.4.4.2). Catalysed by isochorismate synthase: dhbC (JQX13_35805); menaquinone-specific isochorismate synthase: JQX13_39350.
(2) Isochorismate <=> 2-Succinyl-5-enolpyruvyl-6-hydroxy-3-cyclohexene-1-carboxylate. Isochorismate + 2-Oxoglutarate <=> 2-Succinyl-5-enolpyruvyl-6-hydroxy-3-cyclohexene-1-carboxylate + CO2 (R08165, EC 2.2.1.9). Catalysed by 2-succinyl-5-enolpyruvyl-6-hydroxy-3-cyclohexene-1-carboxylate synthase: menD (JQX13_39355).
(3) 2-Succinyl-5-enolpyruvyl-6-hydroxy-3-cyclohexene-1-carboxylate <=> (1R,6R)-6-Hydroxy-2-succinylcyclohexa-2,4-diene-1-carboxylate. 2-Succinyl-5-enolpyruvyl-6-hydroxy-3-cyclohexene-1-carboxylate <=> (1R,6R)-6-Hydroxy-2-succinylcyclohexa-2,4-diene-1-carboxylate + Pyruvate (R08166, EC 4.2.99.20). Catalysed by 2-succinyl-6-hydroxy-2,4-cyclohexadiene-1-carboxylate synthase: menH (JQX13_39360).
(4) (1R,6R)-6-Hydroxy-2-succinylcyclohexa-2,4-diene-1-carboxylate <=> 2-Succinylbenzoate. 2-Succinylbenzoate + H2O <=> (1R,6R)-6-Hydroxy-2-succinylcyclohexa-2,4-diene-1-carboxylate (R04031, EC 4.2.1.113). Catalysed by o-succinylbenzoate synthase: JQX13_39370.
(5) 2-Succinylbenzoate <=> 2-Succinylbenzoyl-CoA. ATP + 2-Succinylbenzoate + CoA <=> AMP + Diphosphate + 2-Succinylbenzoyl-CoA (R04030, EC 6.2.1.26). Catalysed by o-succinylbenzoate---CoA ligase: menE (JQX13_39375).
(6) 2-Succinylbenzoyl-CoA <=> 1,4-Dihydroxy-2-naphthoyl-CoA. 2-Succinylbenzoyl-CoA <=> 1,4-Dihydroxy-2-naphthoyl-CoA + H2O (R07263, EC 4.1.3.36). Catalysed by naphthoate synthase: JQX13_37930.
(7) 1,4-Dihydroxy-2-naphthoyl-CoA <=> 1,4-Dihydroxy-2-naphthoate. Reaction R07262. No gene is listed for this step.
(8) 1,4-Dihydroxy-2-naphthoate + all-trans-Polyprenyl diphosphate <=> Demethylmenaquinol. all-trans-Polyprenyl diphosphate + 1,4-Dihydroxy-2-naphthoate <=> Demethylmenaquinol + Diphosphate + CO2 (R10757, EC 2.5.1.74). Catalysed by 1,4-dihydroxy-2-naphthoate polyprenyltransferase: JQX13_39365.
(9) Demethylmenaquinol <=> Menaquinol. Demethylmenaquinol + S-Adenosyl-L-methionine <=> Menaquinol + S-Adenosyl-L-homocysteine (R09736, EC 2.1.1.163). Catalysed by demethylmenaquinone methyltransferase / 2-methoxy-6-polyprenyl-1,4-benzoquinol methylase: ubiE (JQX13_39345).

Reaction sequence 19 (genes listed for only part of it):
(1) D-Ribulose 1,5-bisphosphate <=> 2-Phosphoglycolate + 3-Phospho-D-glycerate. Reaction R03140. No gene is listed for this step.
(2) 2-Phosphoglycolate <=> Glycolate. 2-Phosphoglycolate + H2O <=> Glycolate + Orthophosphate (R01334, EC 3.1.3.18). Catalysed by phosphoglycolate phosphatase: JQX13_08675, JQX13_29160, JQX13_29915, JQX13_35390.
(3) Glycolate + Oxygen <=> Glyoxylate + Hydrogen peroxide (R00475, EC 1.1.3.15). Catalysed by glycolate dehydrogenase FAD-linked subunit: JQX13_30275, JQX13_48305.
(4) Hydrogen peroxide <=> Oxygen. 2 Hydrogen peroxide <=> Oxygen + 2 H2O (R00009, EC 1.11.1.6). Catalysed by catalase: JQX13_27525, JQX13_32200, JQX13_40500, JQX13_46685.
(5) From the product of step 3: Glyoxylate + L-Glutamate <=> 2-Oxoglutarate + Glycine. Glycine + 2-Oxoglutarate <=> Glyoxylate + L-Glutamate (R00372, EC 2.6.1.44, 2.6.1.-). Catalysed by alanine-glyoxylate transaminase / serine-glyoxylate transaminase / serine-pyruvate transaminase: JQX13_17235; 2-aminoadipate transaminase: JQX13_21790.
- Alternative to step 5: Glyoxylate => Glycine. L-Alanine + Glyoxylate <=> Pyruvate + Glycine (R00369, EC 2.6.1.44, 2.6.1.-). Catalysed by alanine-glyoxylate transaminase / serine-glyoxylate transaminase / serine-pyruvate transaminase: JQX13_17235; 2-aminoadipate transaminase: JQX13_21790.
(6) Glycine <=> L-Serine. 5,10-Methylenetetrahydrofolate + Glycine + H2O <=> Tetrahydrofolate + L-Serine (R00945, EC 2.1.2.1). Catalysed by glycine hydroxymethyltransferase: JQX13_34695.
(7) L-Serine + Glyoxylate <=> Hydroxypyruvate + Glycine (R00588, EC 2.6.1.45). Catalysed by alanine-glyoxylate transaminase / serine-glyoxylate transaminase / serine-pyruvate transaminase: JQX13_17235.
(8) Hydroxypyruvate <=> D-Glycerate. Reaction R01388 or R01392. No gene is listed for this step.
(9) D-Glycerate <=> 3-Phospho-D-glycerate. Reaction R01514. No gene is listed for this step.
(10) From the product of step 7: Glycine <=> Ammonia. Glycine + Tetrahydrofolate + NAD+ <=> 5,10-Methylenetetrahydrofolate + Ammonia + CO2 + NADH + H+ (R01221, EC 1.4.1.27). Catalysed by glycine cleavage system P protein (glycine dehydrogenase): gcvP (JQX13_47775); dihydrolipoyl dehydrogenase: lpdA (JQX13_44725); glycine cleavage system T protein (aminomethyltransferase): gcvT (JQX13_47785); glycine cleavage system H protein: gcvH (JQX13_47780).

Reaction sequence 20 (genes listed for only part of it):
(1) Phosphoenolpyruvate + D-Erythrose 4-phosphate <=> 2-Dehydro-3-deoxy-D-arabino-heptonate 7-phosphate. Phosphoenolpyruvate + D-Erythrose 4-phosphate + H2O <=> 2-Dehydro-3-deoxy-D-arabino-heptonate 7-phosphate + Orthophosphate (R01826, EC 2.5.1.54). Catalysed by 3-deoxy-7-phosphoheptulonate synthase: JQX13_35825, JQX13_39995, JQX13_42130.
(2) 2-Dehydro-3-deoxy-D-arabino-heptonate 7-phosphate <=> 3-Dehydroquinate. 2-Dehydro-3-deoxy-D-arabino-heptonate 7-phosphate <=> 3-Dehydroquinate + Orthophosphate (R03083, EC 4.2.3.4). Catalysed by 3-dehydroquinate synthase: JQX13_39325.
(3) 3-Dehydroquinate <=> 3-Dehydroshikimate. 3-Dehydroquinate <=> 3-Dehydroshikimate + H2O (R03084, EC 4.2.1.10). Catalysed by 3-dehydroquinate dehydratase II: JQX13_02020, aroQ (JQX13_12320).
(4) 3-Dehydroshikimate <=> Shikimate. Reaction R02413. No gene is listed for this step.
(5) Shikimate <=> Shikimate 3-phosphate. ATP + Shikimate <=> ADP + Shikimate 3-phosphate (R02412, EC 2.7.1.71). Catalysed by shikimate kinase: JQX13_39340.

Name of this pathway: Biosynthesis of secondary metabolites - Archangium violaceum
KEGG pathway avm01110
Class: Pathway map
